AGORA2 Staphylococcus epidermidis NIHLM003, a genome-scale metabolic model of Staphylococcus epidermidis NIHLM003: subsystems with one or two reactions

Polycyclic aromatic hydrocarbon degradation
1. Salicylate hydroxylase (EC 1.14.13.1) (1H2NPTH)
   1-Hydroxy-2-naphthoate + 2 H+ + NADH + O2 => 1,2-Naphthalenediol + CO2 + H2O + NAD+  (cytosol)
   Genes: HMPREF9976_RS00820
2. salicylate,NADH:oxygen oxidoreductase (1-hydroxylating, decarboxylating) (SALCACD), EC 1.14.13.1
   H+ + NADH + O2 + Salicylic acid, o-Hydroxybenzoic acid => Catechol + CO2 + H2O + NAD+  (cytosol)
   Genes: HMPREF9976_RS00820

Chlorocyclohexane and chlorobenzene degradation
1. 2-chloro-2,5-dihydro-5-oxofuran-2-acetate lyase (decyclizing) (2CLDHOFAL)
   2-Chloro-cis,cis-muconate + H+ <=> Hydrochloric Acid + trans-4-Carboxymethylenebut-2-en-4-olide  (cytosol)
   Genes: WP_002502793.1
2. (2R)-2-chloro-2,5-dihydro-5-oxofuran-2-acetate lyase (ring-opening) (2RCDHOFAL)
   2-Chloro-2,5-dihydro-5-oxofuran-2-acetate <=> 3-Chloro-cis,cis-muconate + H+  (cytosol)
   Genes: WP_002502793.1

Benzoate degradation
1. 4-oxalocrotonate tautomerase (2HMCOXT), EC 5.3.2.6
   2-Hydroxymuconate <=> 4-Oxalocrotonate  (cytosol)
   Genes: HMPREF9976_RS10000
2. 4-carboxymuconolactone decarboxylase (CMLDC), EC 4.1.1.44
   2-Carboxy-2,5-dihydro-5-oxofuran-2-acetate + H+ => 5-Oxo-4,5-dihydrofuran-2-acetate + CO2  (cytosol)
   Genes: WP_002467885.1

Zeatin biosynthesis
1. 2-Isopentenyl-diphosphate:ATP delta2-isopentenyltransferase (2IPDPIPT)
   ATP + Dimethylallyl diphosphate + H+ <=> Isopentenyladenosine-5-triphosphate + Diphosphate  (cytosol)
   Genes: WP_002457105.1 or HMPREF9976_RS01185
2. 2-Isopentenyl-diphosphate:ADP delta2-isopentenyltransferase (IPDPIPT)
   ADP + Dimethylallyl diphosphate + H+ <=> Isopnetenyladenosine-5-diphosphate + Diphosphate  (cytosol)
   Genes: HMPREF9976_RS01185 or WP_002457105.1

Toluene degradation
1. (3S)-3-Hydroxyacyl-CoA:NAD+ oxidoreductase (3HACOAOR)
   (Hydroxymethylphenyl)succinyl-CoA + NAD+ <=> Benzoylsuccinyl-CoA + H+ + NADH  (cytosol)
   Genes: HMPREF9976_RS04485 or EQW00_RS03020 or HMPREF9976_RS03240
2. 4-Carboxymethyl-4-methylbut-2-en-1,4-olide methylmutase (CMMBMM)
   4-Methylmuconolactone <=> 3-Methylmuconolactone  (cytosol)
   Genes: WP_001831735.1

Aminobenzoate degradation
1. 4-Nitrophenyl phosphate phosphohydrolase (4NTPPH2), EC 3.1.3.1, 3.1.3.2, 3.1.3.41
   4-nitrophenyl phosphate(2-) + H2O => H+ + phosphate + 4-Hydroxynitrobenzene, p-Nitrophenol  (cytosol)
   Genes: uptA or EQW00_RS01715 or HMPREF9976_RS09660
2. Acylamide aminohydrolase (BZAMAH), EC 3.5.1.4
   Benzamide + H2O => benzoate + Ammonium  (cytosol)
   Genes: HMPREF9976_RS04905

Plant polysaccharide degradation
1. UDP-apiose:apigenin 7-O-beta-D-glucoside 2-O-beta-D-apiofuranosyltransferase (ABGAFT)
   Apigenin 7-O-beta-D-glucoside + UDP-apiose <=> Apigenin 7-O-[beta-D-apiosyl-(1->2)-beta-D-glucoside] + H+ + UDP  (cytosol)
   Genes: HMPREF9976_RS08005
2. sucrose hydrolyzing enzyme (SUCR), EC 3.2.1.26
   H2O + Sucrose => D-Fructose + D-glucose  (cytosol)
   Genes: EQW00_RS06725

N-glycan degradation
1. CMP-N-acetylneuraminate:alpha-N-acetylneuraminyl-2,3-beta-D-galactoside alpha-2,8-N-acetylneuraminyltransferase (ANANBGANANT)
   CMP-N-acetyl-beta-neuraminate(2-) + alpha-N-acetylneuraminosyl-(2->3)-beta-D-galactosyl-(1->4)-beta-D-glucosylceramide(1-) <=> CMP + GD3 + H+  (cytosol)
   Genes: HMPREF9976_RS08580
2. CMP-N-acetylneuraminate:alpha-N-acetylneuraminyl-2,3-beta-D-galactoside alpha-2,8-N-acetylneuraminyltransferase (ANANGAANT)
   alpha-N-Acetylneuraminyl-2,3-beta-D-galactosyl-R + CMP-N-acetyl-beta-neuraminate(2-) <=> alpha-N-Acetylneuraminyl-2,8-alpha-N-acetylneuraminyl-2,3-beta-D- galactosyl-R + CMP + H+  (cytosol)
   Genes: HMPREF9976_RS08580

Indole alkaloid biosynthesis
1. 17-O-acetylnorajmaline:NADP+ oxidoreductase (ANOR)
   17-O-Acetylnorajmaline + NADP+ <=> 1,2-Dihydrovomilenine + 2 H+ + NADPH  (cytosol)
   Genes: EQW00_RS01815

Atrazine degradation
1. biuret amidohydrolase (BUAMDH)
   Biuret + H2O <=> Allophanate + Ammonium  (cytosol)
   Genes: HMPREF9976_RS06210 or def or HMPREF9976_RS02900
2. Biuret amidohydrolase (BURTADH)
   Biuret + H2O + H+ <=> CO2 + Ammonium + Urea  (cytosol)
   Genes: HMPREF9976_RS02900 or def or HMPREF9976_RS06210

C5-branched dibasic acid metabolism
1. (3S)-citryl-CoA oxaloacetate-lyase (acetyl-CoA-forming) (CCOAOAAL)
   (3S)-Citryl-CoA <=> Acetyl-CoA + H+ + Oxaloacetate  (cytosol)
   Genes: HMPREF9976_RS12030 or EQW00_RS10190
2. methyloxaloacetate carboxy-lyase (2-oxobutanoate-forming) (MOACL)
   2-Oxobutanoate + CO2 <=> H+ + Methyloxaloacetate  (cytosol)
   Genes: HMPREF9976_RS10445 or mvaD

Oxidative phosphorylation
1. Cytochrome Cbb3 oxidase (Ubiquinol) (CCOuq), EC 1.10.3.10
   4 H+ [cytosol] + 0.5 O2 [cytosol] + Ubiquinol-8 [cytosol] => H2O [cytosol] + 4 H+ [extracellular space] + Ubiquinone-8 [cytosol]
   Genes: 979218.3.1977_12.peg or 979218.3.1978_11.peg or 979218.3.1979_9.peg or 979218.3.1980_10.peg
2. Inorganic Diphosphatase (PPA), EC 3.6.1.1
   H2O + Diphosphate => H+ + 2 phosphate  (cytosol)
   Genes: HMPREF9976_RS05045 or EQW00_RS04710

Steroid metabolism
1. 3alpha,7alpha,24-trihydroxy-5beta-cholestanoyl-CoA oxidoreductase (NAD) (CE5166OR)
   25(S)-trihydroxycoprostanoyl-CoA + NAD+ <=> 3a,7a-Dihydroxy-5b-24-oxocholestanoyl-CoA + H+ + NADH  (cytosol)
   Genes: HMPREF9976_RS04485 or HMPREF9976_RS03240 or EQW00_RS03020

Nicotine degradation
1. 2,3-Dimethylmalate pyruvate-lyase (DMMPL)
   2,3-Dimethylmalate <=> Propionate + Pyruvate  (cytosol)
   Genes: menB

tRNA Charging
1. glutamyl-tRNA reductase (GLUTRR), EC 1.2.1.70
   L-Glutamyl-tRNA(Glu) + H+ + NADPH => L-Glutamate 1-semialdehyde + NADP+ + tRNA (Glu)  (cytosol)
   Genes: HMPREF9976_RS07880 or hemA
2. Glutamyl-tRNA synthetase (GLUTRS), EC 6.1.1.17
   ATP + L-glutamate + tRNA (Glu) => AMP + L-Glutamyl-tRNA(Glu) + Diphosphate  (cytosol)
   Genes: HMPREF9976_RS10105

Geraniol degradation
1. geranial:NAD+ oxidoreductase (GRNLOR)
   H2O + NAD+ + trans-Citral <=> Geranic acid + 2 H+ + NADH  (cytosol)
   Genes: EQW00_RS07295 or HMPREF9976_RS09170
2. 3-hydroxy-5-methylhex-4-enoyl-CoA:NAD+ oxidoreductase (HMHOR)
   3-Hydroxy-5-methylhex-4-enoyl-CoA + NAD+ <=> 5-Methyl-3-oxo-4-hexenoyl-CoA + H+ + NADH  (cytosol)
   Genes: EQW00_RS03020 or HMPREF9976_RS03240 or HMPREF9976_RS04485

Arachidonic acid metabolism
1. Glutathione Peroxidase (HMR_0960), EC 1.11.1.9
   5(S)-HPETE(1-) + 2 Reduced glutathione => 5(S)-HETE + Oxidized glutathione + H2O  (cytosol)
   Genes: EQW00_RS01785 or EQW00_RS07720

Bile acid synthesis
1. 24-Hydroxycholesterol 7Alpha-Hydroxylase (HMR_1737), EC 1.14.13.99
   H+ + NADPH + O2 + (24S)-24-hydroxycholesterol => H2O + NADP+ + (24S)-7alpha,24-dihydroxycholesterol  (cytosol)
   Genes: HMPREF9976_RS10260
2. Alcohol Dehydrogenase Bile Acid Biosynthesis (r0739)
   NAD+ + 5beta-cholestane-3alpha,7alpha,26-triol <=> H+ + NADH + 3alpha,7alpha-dihydroxy-5beta-cholestan-26-al  (cytosol)
   Genes: HMPREF9976_RS10840 or HMPREF9976_RS05360 or WP_001832329.1 or HMPREF9976_RS12090 or WP_002495162.1

Ubiquinone synthesis
1. S-Adenosyl-L-Methionine:Protein-C-Terminal-S-Farnesyl-L-Cysteine O-Methyltransferase (HMR_7168), EC 2.1.1.100
   Protein C-Terminal S-Farnesyl-L-Cysteine + S-Adenosyl-L-methionine => Protein C-Terminal S-Farnesyl-L-Cysteine Methyl Ester + S-Adenosyl-L-homocysteine + H+  (cytosol)
   Genes: EQW00_RS06195

Biosynthesis of siderophore group nonribosomal peptides
1. isochorismatase (ICHORT), EC 3.3.2.1
   H2O + Isochorismate => 2,3-Dihydro-2,3-dihydroxybenzoate + Pyruvate  (cytosol)
   Genes: EQW00_RS04715

Lipopolysaccharide biosynthesis
1. 3-deoxy-manno-octulosonate cytidylyltransferase (KDOCT2), EC 2.7.7.38
   CTP + 3-Deoxy-D-manno-2-octulosonate => CMP-3-deoxy-D-manno-octulosonate + Diphosphate  (cytosol)
   Genes: HMPREF9976_RS06435 or EQW00_RS07940

Taurine and hypotaurine metabolism
1. 3-Sulfoalanine Carboxy-Lyase (LCYSTCBOXL), EC 4.1.1.15, 4.1.1.29
   L-cysteate(1-) + H+ => CO2 + Taurine  (cytosol)
   Genes: HMPREF9976_RS01020
2. L-arginine:taurine amidinotransferase (TAUAT)
   L-arginine + Taurine <=> Ornithine + Taurocyamine  (cytosol)
   Genes: HMPREF9976_RS07405 or WP_002495070.1

Histone phosphorylation
1. [Protein]-L-serine epimerase (LSERE)
   Protein serine <=> [Protein]-D-serine  (cytosol)
   Genes: racE or HMPREF9976_RS00970
2. ATP:protein-L-histidine N(pi)-phosphotransferase (PHPT)
   ATP + Protein histidine => ADP + H+ + Protein N-pros-phosphohistidine  (cytosol)
   Genes: EQW00_RS05755 or HMPREF9976_RS07695

Limonene and pinene degradation
1. cis-2-Methyl-5-isopropylhexa-2,5-dienal dehydrogenase (MIPHDDH)
   cis-2-Methyl-5-isopropylhexa-2,5-dienal + H2O + NAD+ <=> cis-2-Methyl-5-isopropylhexa-2,5-dienoic acid + 2 H+ + NADH  (cytosol)
   Genes: EQW00_RS07295 or HMPREF9976_RS09170
2. trans-2-Methyl-5-isopropylhexa-2,5-dienal dehydrogenase (TMIPHDH)
   H2O + NAD+ + trans-2-Methyl-5-isopropylhexa-2,5-dienal <=> 2 H+ + NADH + trans-2-Methyl-5-isopropylhexa-2,5-dienoic acid  (cytosol)
   Genes: EQW00_RS07295 or HMPREF9976_RS09170

Primary amine metabolism
1. N-Methyl-2-oxoglutaramate methylamidohydrolase (MOGMAH)
   H2O + N-Methyl-2-oxoglutaramate <=> 2-Oxoglutarate + methylammonium  (cytosol)
   Genes: WP_002502834.1 or EQW00_RS04045 or WP_002502785.1

Nitrogen metabolism
1. nitric oxide dioxygenase (NODOx), EC 1.14.12.17
   NADH + 2 Nitric oxide + 2 O2 => H+ + NAD+ + 2 Nitrate  (cytosol)
   Genes: 979218.3.227_88.peg
2. nitric oxide dioxygenase (NODOy), EC 1.14.12.17
   NADPH + 2 Nitric oxide + 2 O2 => H+ + NADP+ + 2 Nitrate  (cytosol)
   Genes: 979218.3.227_88.peg

Cyanoamino acid metabolism
1. (Z)-phenylacetaldehyde-oxime hydro-lyase (PACALDOHL)
   (Z)-Phenylacetaldehyde oxime <=> Benzyl cyanide + H2O  (cytosol)
   Genes: alr or EQW00_RS03815 or EQW00_RS07270 or HMPREF9976_RS02605

Lipoate metabolism
1. RE1944 (RE1944C), EC 2.3.1.65
   ATP + Lipoate <=> lipoyl-AMP(1-) + Diphosphate  (cytosol)
   Genes: HMPREF9976_RS11485

Isoquinoline alkaloid biosynthesis
1. S-Adenosyl-L-methionine:unsaturated-phospholipid methyltransferase (SALMMT)
   S-Adenosyl-L-methionine + Phospholipid olefinic fatty acid <=> S-Adenosyl-L-homocysteine + H+ + Phospholipid methylene fatty acid  (cytosol)
   Genes: EQW00_RS06880 or HMPREF9976_RS08780

Others
1. triphosphoribosyl-dephospho-CoA synthase (TPRDPCOAS)
   ATP + Dephospho-CoA + H+ <=> Adenine + 2-(5-triphosphoribosyl)-3-dephospho-CoA  (cytosol)
   Genes: upp or HMPREF9976_RS02430 or HMPREF9976_RS06130
2. Peptide-methionine thioredoxin-disulfide S-oxidoreductase (TRDOXOX)
   H2O + Peptide-L-methionine + Oxidized thioredoxin <=> Peptide-L-methionine (R)-S-oxide + Reduced thioredoxin  (cytosol)
   Genes: HMPREF9976_RS08980